Fatty Acid Metabolism in an organism or community that the file does not name
Subsystem of CL_bin_11_pep (JianfengLiu1/Biohydrogen_GEMs_iMeta), a genome-scale metabolic model of an organism or community that the file does not name. It holds 4 reactions.
The model file names no subsystems; reactions are grouped by the subsystem or pathway that their identifiers have in BiGG, VMH, KEGG or MetaCyc, so a group may be only a fragment of its pathway.

- ATP + 7 Coenzyme A + 6 Flavin adenine dinucleotide oxidized + 6 H2O + 6 Nicotinamide adenine dinucleotide + Tetradecanoate (n-C14:0) => 7 Acetyl-CoA + AMP + 6 Flavin adenine dinucleotide reduced + 6 H+ + 6 Nicotinamide adenine dinucleotide - reduced + Diphosphate in the cytosol. Fatty acid oxidation (tetradecanoate), no gene assigned.
- ATP + 8 Coenzyme A + 6 Flavin adenine dinucleotide oxidized + 7 H2O + Hexadecenoate (n-C16:1) + 7 Nicotinamide adenine dinucleotide => 8 Acetyl-CoA + AMP + 6 Flavin adenine dinucleotide reduced + 7 H+ + 7 Nicotinamide adenine dinucleotide - reduced + Diphosphate in the cytosol. FAO11, no gene assigned.
- ATP + 8 Coenzyme A + 7 Flavin adenine dinucleotide oxidized + 7 H2O + Hexadecanoate (n-C16:0) + 7 Nicotinamide adenine dinucleotide => 8 Acetyl-CoA + AMP + 7 Flavin adenine dinucleotide reduced + 7 H+ + 7 Nicotinamide adenine dinucleotide - reduced + Diphosphate in the cytosol. Fatty acid oxidation (n-C16:0), no gene assigned.
- ATP + 9 Coenzyme A + 8 Flavin adenine dinucleotide oxidized + 8 H2O + 8 Nicotinamide adenine dinucleotide + Octadecanoate (n-C18:0) => 9 Acetyl-CoA + AMP + 8 Flavin adenine dinucleotide reduced + 8 H+ + 8 Nicotinamide adenine dinucleotide - reduced + Diphosphate in the cytosol. Fatty acid oxidation (octadecanoate), no gene assigned.